Biosynthesis of unsaturated fatty acids in Merdimonas faecis (metagenomic species pangenome msp_0379)
Subsystem of Gut microbiome atlas model msp_0379, a genome-scale metabolic model of Merdimonas faecis (metagenomic species pangenome msp_0379). It holds 6 reactions.
The model file names no subsystems; reactions are grouped by the subsystem or pathway that their identifiers have in BiGG, VMH, KEGG or MetaCyc, so a group may be only a fragment of its pathway.

- NADPH + H+ + 3-Oxostearoyl-CoA -> NADP + 3-Hydroxystearoyl-CoA in the cytosol. rxn07573 (EC 1.1.1.-), no gene assigned.
- H2O + strcoa -> CoA + H+ + ocdca in the cytosol. fatty-acid-CoA thioesterase (octadecanoate) (EC 3.1.2.2), no gene assigned.
- H2O + Oleoyl-CoA -> CoA + H+ + Oleate in the cytosol. Oleoyl-CoA hydrolase (EC 3.1.2.2), no gene assigned.
- H2O + Linoleoyl-CoA -> CoA + H+ + Linoleate in the cytosol. Linoleoyl-CoA hydrolase (EC 3.1.2.2), no gene assigned.
- H2O + alpha-Linolenoyl-CoA -> CoA + H+ + Linolenate in the cytosol. rxn11713 (EC 3.1.2.2), no gene assigned.
- H2O + gamma-Linolenoyl-CoA -> CoA + H+ + Gamolenic acid in the cytosol. rxn11716 (EC 3.1.2.2), no gene assigned.